One subsystem of ecModel_batch (SysBioChalmers/EnzymeConstrained_humanModels), a genome-scale metabolic model of Homo sapiens: 30 reactions and 9 genes.

reaction | equation | compartment | EC | gene rule | PMID
(No1) | H+ [cytosol] + lanosterol [cytosol] + NADPH [cytosol] + 0.0016244 prot_Q15392 [extracellular] → 24,25-dihydrolanosterol [cytosol] + NADP+ [cytosol] | several | - | DHCR24 | -
(No1) | 24,25-dihydrolanosterol [cytosol] + H+ [cytosol] + NADPH [cytosol] + O2 [cytosol] + 0.044092 prot_Q16850 [extracellular] → 4,4-dimethyl-14alpha-hydroxymethyl-5alpha-cholesta-8-en-3beta-ol [cytosol] + H2O [cytosol] + NADP+ [cytosol] | several | - | CYP51A1 | -
(No1) | 4,4-dimethyl-14alpha-hydroxymethyl-5alpha-cholesta-8-en-3beta-ol [cytosol] + H+ [cytosol] + NADPH [cytosol] + O2 [cytosol] + 0.044092 prot_Q16850 [extracellular] → 4,4-dimethyl-14alpha-formyl-5alpha-cholesta-8-en-3beta-ol [cytosol] + 2 H2O [cytosol] + NADP+ [cytosol] | several | - | CYP51A1 | -
(No1) | 4,4-dimethyl-14alpha-formyl-5alpha-cholesta-8-en-3beta-ol [cytosol] + NADPH [cytosol] + O2 [cytosol] + 0.044092 prot_Q16850 [extracellular] → 4,4-dimethyl-5alpha-cholesta-8,14-dien-3-beta-ol [cytosol] + formate [cytosol] + H2O [cytosol] + NADP+ [cytosol] | several | - | CYP51A1 | -
(arm) | 4,4-dimethyl-5alpha-cholesta-8,14-dien-3-beta-ol + H+ + NADPH → pmet_HMR_1540 | cytosol | - | LBR or TM7SF2 | -
(No1) | 0.00429 prot_Q14739 [extracellular] + pmet_HMR_1540 [cytosol] → 4,4-dimethyl-5alpha-cholesta-8-en-3-beta-ol [cytosol] + NADP+ [cytosol] | several | - | LBR | -
(arm) | 4,4-dimethyl-5alpha-cholesta-8-en-3-beta-ol + H+ + NADPH + O2 → pmet_HMR_1543 | cytosol | - | MSMO1 or FAXDC2 | -
(No1) | 1.177e-05 prot_Q15800 [extracellular] + pmet_HMR_1543 [cytosol] → 4alpha-hydroxymethyl-4beta-methyl-5alpha-cholesta-8-en-3beta-ol [cytosol] + H2O [cytosol] + NADP+ [cytosol] | several | - | MSMO1 | -
(arm) | 4alpha-hydroxymethyl-4beta-methyl-5alpha-cholesta-8-en-3beta-ol + H+ + NADPH + O2 → pmet_HMR_1544 | cytosol | - | MSMO1 or FAXDC2 | -
(No1) | 1.177e-05 prot_Q15800 [extracellular] + pmet_HMR_1544 [cytosol] → 4alpha-formyl-4beta-methyl-5alpha-cholesta-8-en-3beta-ol [cytosol] + 2 H2O [cytosol] + NADP+ [cytosol] | several | - | MSMO1 | -
(arm) | 4alpha-formyl-4beta-methyl-5alpha-cholesta-8-en-3beta-ol + H+ + NADPH + O2 → pmet_HMR_1545 | cytosol | - | MSMO1 or FAXDC2 | -
(No1) | 1.177e-05 prot_Q15800 [extracellular] + pmet_HMR_1545 [cytosol] → 4alpha-carboxy-4beta-methyl-5alpha-cholesta-8-en-3beta-ol [cytosol] + H2O [cytosol] + NADP+ [cytosol] | several | - | MSMO1 | -
(No1) | 4alpha-carboxy-4beta-methyl-5alpha-cholesta-8-en-3beta-ol [cytosol] + NADP+ [cytosol] + 1.1067e-06 prot_Q15738 [extracellular] → 4alpha-methyl-5alpha-cholesta-8-en-3-one [cytosol] + CO2 [cytosol] + H+ [cytosol] + NADPH [cytosol] | several | - | NSDHL | -
(No1) | 4alpha-methyl-5alpha-cholesta-8-en-3-one [cytosol] + H+ [cytosol] + NADPH [cytosol] + 0.00038052 prot_P56937 [extracellular] → 4alpha-methyl-cholesta-8-enol [cytosol] + NADP+ [cytosol] | several | - | HSD17B7 | -
(arm) | 4alpha-methyl-cholesta-8-enol + H+ + NADPH + O2 → pmet_HMR_1548 | cytosol | - | MSMO1 or FAXDC2 | -
(No1) | 1.177e-05 prot_Q15800 [extracellular] + pmet_HMR_1548 [cytosol] → 4alpha-hydroxymethyl-5alpha-cholesta-8-en-3beta-ol [cytosol] + H2O [cytosol] + NADP+ [cytosol] | several | - | MSMO1 | -
(arm) | 4alpha-hydroxymethyl-5alpha-cholesta-8-en-3beta-ol + H+ + NADPH + O2 → pmet_HMR_1549 | cytosol | - | MSMO1 or FAXDC2 | -
(No1) | 1.177e-05 prot_Q15800 [extracellular] + pmet_HMR_1549 [cytosol] → 4alpha-formyl-5alpha-cholesta-8-en-3beta-ol [cytosol] + 2 H2O [cytosol] + NADP+ [cytosol] | several | - | MSMO1 | -
(arm) | 4alpha-formyl-5alpha-cholesta-8-en-3beta-ol + H+ + NADPH + O2 → pmet_HMR_1550 | cytosol | - | MSMO1 or FAXDC2 | -
(No1) | 1.177e-05 prot_Q15800 [extracellular] + pmet_HMR_1550 [cytosol] → 4alpha-carboxy-5alpha-cholesta-8-en-3beta-ol [cytosol] + H2O [cytosol] + NADP+ [cytosol] | several | - | MSMO1 | -
(No1) | 4alpha-carboxy-5alpha-cholesta-8-en-3beta-ol [cytosol] + NADP+ [cytosol] + 1.1067e-06 prot_Q15738 [extracellular] → 5alpha-cholesta-8-en-3-one [cytosol] + CO2 [cytosol] + H+ [cytosol] + NADPH [cytosol] | several | - | NSDHL | -
(No1) | 5alpha-cholesta-8-en-3-one [cytosol] + H+ [cytosol] + NADPH [cytosol] + 0.00038052 prot_P56937 [extracellular] → cholestenol [cytosol] + NADP+ [cytosol] | several | - | HSD17B7 | -
(No1) | cholestenol [cytosol] + 0.00065669 prot_Q15125 [extracellular] → lathosterol [cytosol] | several | - | EBP | -
(No2) | 1.177e-05 prot_Q96IV6 [extracellular] + pmet_HMR_1550 [cytosol] → 4alpha-carboxy-5alpha-cholesta-8-en-3beta-ol [cytosol] + H2O [cytosol] + NADP+ [cytosol] | several | - | FAXDC2 | -
(No2) | 1.177e-05 prot_Q96IV6 [extracellular] + pmet_HMR_1549 [cytosol] → 4alpha-formyl-5alpha-cholesta-8-en-3beta-ol [cytosol] + 2 H2O [cytosol] + NADP+ [cytosol] | several | - | FAXDC2 | -
(No2) | 1.177e-05 prot_Q96IV6 [extracellular] + pmet_HMR_1548 [cytosol] → 4alpha-hydroxymethyl-5alpha-cholesta-8-en-3beta-ol [cytosol] + H2O [cytosol] + NADP+ [cytosol] | several | - | FAXDC2 | -
(No2) | 1.177e-05 prot_Q96IV6 [extracellular] + pmet_HMR_1545 [cytosol] → 4alpha-carboxy-4beta-methyl-5alpha-cholesta-8-en-3beta-ol [cytosol] + H2O [cytosol] + NADP+ [cytosol] | several | - | FAXDC2 | -
(No2) | 1.177e-05 prot_Q96IV6 [extracellular] + pmet_HMR_1544 [cytosol] → 4alpha-formyl-4beta-methyl-5alpha-cholesta-8-en-3beta-ol [cytosol] + 2 H2O [cytosol] + NADP+ [cytosol] | several | - | FAXDC2 | -
(No2) | 1.177e-05 prot_Q96IV6 [extracellular] + pmet_HMR_1543 [cytosol] → 4alpha-hydroxymethyl-4beta-methyl-5alpha-cholesta-8-en-3beta-ol [cytosol] + H2O [cytosol] + NADP+ [cytosol] | several | - | FAXDC2 | -
(No2) | 0.00429 prot_O76062 [extracellular] + pmet_HMR_1540 [cytosol] → 4,4-dimethyl-5alpha-cholesta-8-en-3-beta-ol [cytosol] + NADP+ [cytosol] | several | - | TM7SF2 | -

Genes: DHCR24, CYP51A1, LBR, TM7SF2, MSMO1, FAXDC2, NSDHL, HSD17B7, EBP

Subsystem: Cholesterol biosynthesis 3 (Kandustch-Russell pathway)